Pathway: Purine metabolism - Streptococcus salivarius NCTC 8618
KEGG pathway strs00230
Organism: Streptococcus salivarius NCTC 8618 (Prokaryotes > Bacteria > Bacilli > Streptococcus)
Projected from a reference pathway through KEGG orthologs, so not all of it need apply to this organism.
Class: Metabolism > Nucleotide metabolism

## De novo purine biosynthesis, PRPP + glutamine => IMP (module M00048, complete in this genome)
1. 5-Phospho-alpha-D-ribose 1-diphosphate + L-Glutamine => 5-Phosphoribosylamine. 5-Phosphoribosylamine + Diphosphate + L-Glutamate <=> L-Glutamine + 5-Phospho-alpha-D-ribose 1-diphosphate + H2O (R01072, EC 2.4.2.14). Catalysed by amidophosphoribosyltransferase: SSAL8618_00225.
2. 5-Phosphoribosylamine => 5'-Phosphoribosylglycinamide. ATP + 5-Phosphoribosylamine + Glycine <=> ADP + Orthophosphate + 5'-Phosphoribosylglycinamide (R04144, EC 6.3.4.13). Catalysed by phosphoribosylamine---glycine ligase: SSAL8618_00250.
3. 5'-Phosphoribosylglycinamide => 5'-Phosphoribosyl-N-formylglycinamide. 10-Formyltetrahydrofolate + 5'-Phosphoribosylglycinamide <=> Tetrahydrofolate + 5'-Phosphoribosyl-N-formylglycinamide (R04325, EC 2.1.2.2). Catalysed by phosphoribosylglycinamide formyltransferase 1: SSAL8618_00235.
4. 5'-Phosphoribosyl-N-formylglycinamide => 2-(Formamido)-N1-(5'-phosphoribosyl)acetamidine. ATP + 5'-Phosphoribosyl-N-formylglycinamide + L-Glutamine + H2O <=> ADP + Orthophosphate + 2-(Formamido)-N1-(5'-phosphoribosyl)acetamidine + L-Glutamate (R04463, EC 6.3.5.3). Catalysed by phosphoribosylformylglycinamidine synthase: SSAL8618_00220.
5. 2-(Formamido)-N1-(5'-phosphoribosyl)acetamidine => Aminoimidazole ribotide. ATP + 2-(Formamido)-N1-(5'-phosphoribosyl)acetamidine <=> ADP + Orthophosphate + Aminoimidazole ribotide (R04208, EC 6.3.3.1). Catalysed by phosphoribosylformylglycinamidine cyclo-ligase: SSAL8618_00230.
6. Aminoimidazole ribotide => 5-Carboxyamino-1-(5-phospho-D-ribosyl)imidazole. ATP + Aminoimidazole ribotide + HCO3- <=> ADP + Orthophosphate + 5-Carboxyamino-1-(5-phospho-D-ribosyl)imidazole (R07404, EC 6.3.4.18). Catalysed by 5-(carboxyamino)imidazole ribonucleotide synthase: SSAL8618_00260.
7. 5-Carboxyamino-1-(5-phospho-D-ribosyl)imidazole <=> 1-(5-Phospho-D-ribosyl)-5-amino-4-imidazolecarboxylate (R07405, EC 5.4.99.18). Catalysed by 5-(carboxyamino)imidazole ribonucleotide mutase: SSAL8618_00255.
8. 1-(5-Phospho-D-ribosyl)-5-amino-4-imidazolecarboxylate <=> 1-(5'-Phosphoribosyl)-5-amino-4-(N-succinocarboxamide)-imidazole. ATP + 1-(5-Phospho-D-ribosyl)-5-amino-4-imidazolecarboxylate + L-Aspartate <=> ADP + Orthophosphate + 1-(5'-Phosphoribosyl)-5-amino-4-(N-succinocarboxamide)-imidazole (R04591, EC 6.3.2.6). Catalysed by phosphoribosylaminoimidazole-succinocarboxamide synthase: SSAL8618_00215.
9. 1-(5'-Phosphoribosyl)-5-amino-4-(N-succinocarboxamide)-imidazole <=> 1-(5'-Phosphoribosyl)-5-amino-4-imidazolecarboxamide. 1-(5'-Phosphoribosyl)-5-amino-4-(N-succinocarboxamide)-imidazole <=> Fumarate + 1-(5'-Phosphoribosyl)-5-amino-4-imidazolecarboxamide (R04559, EC 4.3.2.2). Catalysed by adenylosuccinate lyase: SSAL8618_00285.
10. 1-(5'-Phosphoribosyl)-5-amino-4-imidazolecarboxamide => 1-(5'-Phosphoribosyl)-5-formamido-4-imidazolecarboxamide. 10-Formyltetrahydrofolate + 1-(5'-Phosphoribosyl)-5-amino-4-imidazolecarboxamide <=> Tetrahydrofolate + 1-(5'-Phosphoribosyl)-5-formamido-4-imidazolecarboxamide (R04560, EC 2.1.2.3). Catalysed by phosphoribosylaminoimidazolecarboxamide formyltransferase / IMP cyclohydrolase: SSAL8618_00240.
11. 1-(5'-Phosphoribosyl)-5-formamido-4-imidazolecarboxamide <=> IMP. IMP + H2O <=> 1-(5'-Phosphoribosyl)-5-formamido-4-imidazolecarboxamide (R01127, EC 3.5.4.10). Catalysed by phosphoribosylaminoimidazolecarboxamide formyltransferase / IMP cyclohydrolase: SSAL8618_00240.

## Guanine ribonucleotide biosynthesis, IMP => GDP,GTP (module M00050, complete in this genome)
1. IMP => Xanthosine 5'-phosphate. IMP + NAD+ + H2O <=> Xanthosine 5'-phosphate + NADH + H+ (R01130, EC 1.1.1.205). Catalysed by IMP dehydrogenase: SSAL8618_10150.
2. Xanthosine 5'-phosphate => GMP. ATP + Xanthosine 5'-phosphate + Ammonia <=> AMP + Diphosphate + GMP (R01230, EC 6.3.5.2). Catalysed by GMP synthase (glutamine-hydrolysing): SSAL8618_05860, SSAL8618_05125. Alternatively: ATP + Xanthosine 5'-phosphate + L-Glutamine + H2O <=> AMP + Diphosphate + GMP + L-Glutamate (R01231, EC 6.3.5.2). Catalysed by GMP synthase (glutamine-hydrolysing): SSAL8618_05860, SSAL8618_05125.
3. GMP <=> GDP. ATP + GMP <=> ADP + GDP (R00332, EC 2.7.4.8). Catalysed by guanylate kinase: SSAL8618_07405.
4. GDP <=> GTP. ATP + GDP <=> ADP + GTP (R00330, EC 2.7.4.6). Catalysed by nucleoside-diphosphate kinase: SSAL8618_05765.

## Adenine ribonucleotide biosynthesis, IMP => ADP,ATP (module M00049, complete in this genome)
1. IMP => N6-(1,2-Dicarboxyethyl)-AMP. GTP + IMP + L-Aspartate <=> GDP + Orthophosphate + N6-(1,2-Dicarboxyethyl)-AMP (R01135, EC 6.3.4.4). Catalysed by adenylosuccinate synthase: SSAL8618_09820.
2. N6-(1,2-Dicarboxyethyl)-AMP => AMP. N6-(1,2-Dicarboxyethyl)-AMP <=> Fumarate + AMP (R01083, EC 4.3.2.2). Catalysed by adenylosuccinate lyase: SSAL8618_00285.
3. AMP <=> ADP. ATP + AMP <=> 2 ADP (R00127, EC 2.7.4.3). Catalysed by adenylate kinase: SSAL8618_09685.
4. ADP <=> ATP. ATP + NDP <=> ADP + Nucleoside triphosphate (R00331, EC 2.7.4.6). Catalysed by nucleoside-diphosphate kinase: SSAL8618_05765.

## Deoxyribonucleotide biosynthesis, ADP/GDP/CDP/UDP => dATP/dGTP/dCTP/dUTP (module M00053, complete in this genome)
1. ADP => dADP. dADP + Thioredoxin disulfide + H2O <=> Thioredoxin + ADP (R02017, EC 1.17.4.1). Catalysed by ribonucleoside-diphosphate reductase alpha chain: SSAL8618_04265; ribonucleoside-diphosphate reductase beta chain: SSAL8618_04260.
2. dADP <=> dATP. ATP + dADP <=> ADP + dATP (R01137, EC 2.7.4.6). Catalysed by nucleoside-diphosphate kinase: SSAL8618_05765.
3. New starting compound: GDP => dGDP. dGDP + Thioredoxin disulfide + H2O <=> GDP + Thioredoxin (R02019, EC 1.17.4.1). Catalysed by ribonucleoside-diphosphate reductase alpha chain: SSAL8618_04265; ribonucleoside-diphosphate reductase beta chain: SSAL8618_04260.
4. dGDP <=> dGTP. ATP + dGDP <=> ADP + dGTP (R01857, EC 2.7.4.6). Catalysed by nucleoside-diphosphate kinase: SSAL8618_05765.
5. New starting compound: CDP => dCDP. dCDP + Thioredoxin disulfide + H2O <=> Thioredoxin + CDP (R02024, EC 1.17.4.1). Catalysed by ribonucleoside-diphosphate reductase alpha chain: SSAL8618_04265; ribonucleoside-diphosphate reductase beta chain: SSAL8618_04260.
6. dCDP => dCTP. ATP + dCDP <=> ADP + dCTP (R02326, EC 2.7.4.6). Catalysed by nucleoside-diphosphate kinase: SSAL8618_05765.
7. New starting compound: UDP => dUDP. dUDP + Thioredoxin disulfide + H2O <=> Thioredoxin + UDP (R02018, EC 1.17.4.1). Catalysed by ribonucleoside-diphosphate reductase alpha chain: SSAL8618_04265; ribonucleoside-diphosphate reductase beta chain: SSAL8618_04260.
8. dUDP => dUTP. ATP + dUDP <=> ADP + dUTP (R02331, EC 2.7.4.6). Catalysed by nucleoside-diphosphate kinase: SSAL8618_05765.

## Adenine ribonucleotide degradation, AMP => Urate (module M00958, partly present)
1. AMP => IMP. Reaction R00181. No gene is listed for this step.
2. IMP => Inosine. IMP + H2O <=> Inosine + Orthophosphate (R01126, EC 3.1.3.5). Catalysed by 2',3'-cyclic-nucleotide 2'-phosphodiesterase / 3'-nucleotidase / 5'-nucleotidase: SSAL8618_05540.
3. From the substrate of step 1: AMP => Adenosine. AMP + H2O <=> Adenosine + Orthophosphate (R00183, EC 3.1.3.5). Catalysed by 2',3'-cyclic-nucleotide 2'-phosphodiesterase / 3'-nucleotidase / 5'-nucleotidase: SSAL8618_05540.
4. Adenosine => Inosine. Adenosine + H2O <=> Inosine + Ammonia (R01560, EC 3.5.4.4). Catalysed by adenosine deaminase: SSAL8618_06215.
5. Inosine <=> Hypoxanthine. Inosine + Orthophosphate <=> Hypoxanthine + alpha-D-Ribose 1-phosphate (R01863, EC 2.4.2.1). Catalysed by purine-nucleoside phosphorylase: SSAL8618_05110; purine-nucleoside phosphorylase: SSAL8618_05130.
6. Hypoxanthine => Xanthine. Reaction R01768 or R01769. No gene is listed for this step.
7. Xanthine => Urate. Reaction R02103 or R02107. No gene is listed for this step.

## Guanine ribonucleotide degradation, GMP => Urate (module M00959, partly present)
1. GMP => Guanosine. GMP + H2O <=> Guanosine + Orthophosphate (R01227, EC 3.1.3.5). Catalysed by 2',3'-cyclic-nucleotide 2'-phosphodiesterase / 3'-nucleotidase / 5'-nucleotidase: SSAL8618_05540.
2. Guanosine <=> Guanine. Guanosine + Orthophosphate <=> Guanine + alpha-D-Ribose 1-phosphate (R02147, EC 2.4.2.1). Catalysed by purine-nucleoside phosphorylase: SSAL8618_05110; purine-nucleoside phosphorylase: SSAL8618_05130.
3. Guanine => Xanthine. Reaction R01676. No gene is listed for this step.
4. Xanthine => Urate. Reaction R02103 or R02107. No gene is listed for this step.

## Further reactions
  D-Ribose 5-phosphate => 5-Phospho-alpha-D-ribose 1-diphosphate. ATP + D-Ribose 5-phosphate <=> AMP + 5-Phospho-alpha-D-ribose 1-diphosphate (R01049, EC 2.7.6.1). Catalysed by ribose-phosphate pyrophosphokinase: SSAL8618_00190, SSAL8618_07495.
  1-(5'-Phosphoribosyl)-5-amino-4-imidazolecarboxamide <=> 5-Amino-4-imidazolecarboxyamide. 1-(5'-Phosphoribosyl)-5-amino-4-imidazolecarboxamide + Diphosphate <=> 5-Amino-4-imidazolecarboxyamide + 5-Phospho-alpha-D-ribose 1-diphosphate (R04378, EC 2.4.2.7). Catalysed by adenine phosphoribosyltransferase: SSAL8618_04595.
  Hypoxanthine => IMP. IMP + Diphosphate <=> Hypoxanthine + 5-Phospho-alpha-D-ribose 1-diphosphate (R01132, EC 2.4.2.8). Catalysed by hypoxanthine phosphoribosyltransferase: SSAL8618_00060.
  Adenine <=> Deoxyadenosine. Deoxyadenosine + Orthophosphate <=> Adenine + 2-Deoxy-D-ribose 1-phosphate (R02557, EC 2.4.2.1). Catalysed by purine-nucleoside phosphorylase: SSAL8618_05110; purine-nucleoside phosphorylase: SSAL8618_05130.
  dAMP <=> dADP. ATP + dAMP <=> ADP + dADP (R01547, EC 2.7.4.3). Catalysed by adenylate kinase: SSAL8618_09685.
  dAMP <=> Deoxyadenosine. dAMP + H2O <=> Deoxyadenosine + Orthophosphate (R02088, EC 3.1.3.5). Catalysed by 2',3'-cyclic-nucleotide 2'-phosphodiesterase / 3'-nucleotidase / 5'-nucleotidase: SSAL8618_05540.
  Deoxyadenosine => Deoxyinosine. Deoxyadenosine + H2O <=> Deoxyinosine + Ammonia (R02556, EC 3.5.4.4). Catalysed by adenosine deaminase: SSAL8618_06215.
  Deoxyinosine <=> Hypoxanthine. Deoxyinosine + Orthophosphate <=> Hypoxanthine + 2-Deoxy-D-ribose 1-phosphate (R02748, EC 2.4.2.1). Catalysed by purine-nucleoside phosphorylase: SSAL8618_05110; purine-nucleoside phosphorylase: SSAL8618_05130.
  AMP <=> Adenine. AMP + Diphosphate <=> Adenine + 5-Phospho-alpha-D-ribose 1-diphosphate (R00190, EC 2.4.2.7). Catalysed by adenine phosphoribosyltransferase: SSAL8618_04595.
  Adenosine <=> Adenine. Adenosine + Orthophosphate <=> Adenine + alpha-D-Ribose 1-phosphate (R01561, EC 2.4.2.1). Catalysed by purine-nucleoside phosphorylase: SSAL8618_05110; purine-nucleoside phosphorylase: SSAL8618_05130.
  Xanthine => Xanthosine 5'-phosphate. Xanthosine 5'-phosphate + Diphosphate <=> Xanthine + 5-Phospho-alpha-D-ribose 1-diphosphate (R02142, EC 2.4.2.22, 2.4.2.8). Catalysed by hypoxanthine phosphoribosyltransferase: SSAL8618_00060; xanthine phosphoribosyltransferase: SSAL8618_06595.
  Xanthosine 5'-phosphate => Xanthosine. Xanthosine 5'-phosphate + H2O <=> Xanthosine + Orthophosphate (R02719, EC 3.1.3.5). Catalysed by 2',3'-cyclic-nucleotide 2'-phosphodiesterase / 3'-nucleotidase / 5'-nucleotidase: SSAL8618_05540.
  Xanthosine <=> Xanthine. Xanthosine + Orthophosphate <=> Xanthine + alpha-D-Ribose 1-phosphate (R02297, EC 2.4.2.1). Catalysed by purine-nucleoside phosphorylase: SSAL8618_05110; purine-nucleoside phosphorylase: SSAL8618_05130.
  ATP => dATP. ATP + Formate <=> dATP + CO2 + H2O (R11634, EC 1.1.98.6). Catalysed by ribonucleoside-triphosphate reductase (formate): SSAL8618_09895.
  Guanine => GMP. GMP + Diphosphate <=> Guanine + 5-Phospho-alpha-D-ribose 1-diphosphate (R01229, EC 2.4.2.22, 2.4.2.8). Catalysed by hypoxanthine phosphoribosyltransferase: SSAL8618_00060; xanthine phosphoribosyltransferase: SSAL8618_06595.
  dGTP => dGMP. dGTP + H2O <=> dGMP + Diphosphate (R01855, EC 3.6.1.-). Catalysed by XTP/dITP diphosphohydrolase: SSAL8618_01610.
  dGMP <=> Deoxyguanosine. dGMP + H2O <=> Deoxyguanosine + Orthophosphate (R01968, EC 3.1.3.5). Catalysed by 2',3'-cyclic-nucleotide 2'-phosphodiesterase / 3'-nucleotidase / 5'-nucleotidase: SSAL8618_05540.
  dGMP <=> dGDP. ATP + dGMP <=> ADP + dGDP (R02090, EC 2.7.4.8). Catalysed by guanylate kinase: SSAL8618_07405.
  N6-Succino-2-amino-2'-deoxyadenylate => dZMP. N6-Succino-2-amino-2'-deoxyadenylate <=> dZMP + Fumarate (R12851, EC 4.3.2.2). Catalysed by adenylosuccinate lyase: SSAL8618_00285.
  dZMP => dZDP. dZMP + ATP <=> dZDP + ADP (R12852, EC 2.7.4.8). Catalysed by guanylate kinase: SSAL8618_07405.
  dZDP => dZTP. dZDP + ATP <=> dZTP + ADP (R12853, EC 2.7.4.6). Catalysed by nucleoside-diphosphate kinase: SSAL8618_05765.
  Deoxyguanosine <=> Guanine. Deoxyguanosine + Orthophosphate <=> Guanine + 2-Deoxy-D-ribose 1-phosphate (R01969, EC 2.4.2.1). Catalysed by purine-nucleoside phosphorylase: SSAL8618_05110; purine-nucleoside phosphorylase: SSAL8618_05130.
  GTP => Guanosine 3'-diphosphate 5'-triphosphate. ATP + GTP <=> AMP + Guanosine 3'-diphosphate 5'-triphosphate (R00429, EC 2.7.6.5). Catalysed by GTP diphosphokinase / guanosine-3',5'-bis(diphosphate) 3'-diphosphatase: SSAL8618_01135; GTP pyrophosphokinase: SSAL8618_07485, SSAL8618_02335.
  Guanosine 3',5'-bis(diphosphate) <=> GDP. Guanosine 3',5'-bis(diphosphate) + H2O <=> GDP + Diphosphate (R00336, EC 3.1.7.2). Catalysed by GTP diphosphokinase / guanosine-3',5'-bis(diphosphate) 3'-diphosphatase: SSAL8618_01135.
  GTP => dGTP. GTP + Formate <=> dGTP + CO2 + H2O (R11633, EC 1.1.98.6). Catalysed by ribonucleoside-triphosphate reductase (formate): SSAL8618_09895.
  IDP <=> ITP. ATP + IDP <=> ADP + ITP (R00722, EC 2.7.4.6). Catalysed by nucleoside-diphosphate kinase: SSAL8618_05765.
  ITP => IMP. ITP + H2O <=> IMP + Diphosphate (R00720, EC 3.6.1.66). Catalysed by XTP/dITP diphosphohydrolase: SSAL8618_01610.
  ADP-ribose => D-Ribose 5-phosphate. ADP-ribose + H2O <=> AMP + D-Ribose 5-phosphate (R01054, EC 3.6.1.13, 3.6.1.-). Catalysed by ADP-ribose diphosphatase: SSAL8618_02970.
  alpha-D-Ribose 1-phosphate <=> D-Ribose 5-phosphate (R01057, EC 5.4.2.2, 5.4.2.7). Catalysed by phosphoglucomutase: SSAL8618_06115; phosphopentomutase: SSAL8618_05100.
  XTP => Xanthosine 5'-phosphate. XTP + H2O <=> Xanthosine 5'-phosphate + Diphosphate (R02720, EC 3.6.1.66). Catalysed by XTP/dITP diphosphohydrolase: SSAL8618_01610.
  dIDP <=> dITP. ATP + dIDP <=> ADP + dITP (R03530, EC 2.7.4.6). Catalysed by nucleoside-diphosphate kinase: SSAL8618_05765.
  dITP => 2'-Deoxyinosine 5'-phosphate. dITP + H2O <=> 2'-Deoxyinosine 5'-phosphate + Diphosphate (R03531, EC 3.6.1.66). Catalysed by XTP/dITP diphosphohydrolase: SSAL8618_01610.
  2',3'-Cyclic AMP => 3'-AMP. 2',3'-Cyclic AMP + H2O <=> 3'-AMP (R03537, EC 3.1.4.16). Catalysed by 2',3'-cyclic-nucleotide 2'-phosphodiesterase / 3'-nucleotidase: cpdB (SSAL8618_01125); 2',3'-cyclic-nucleotide 2'-phosphodiesterase / 3'-nucleotidase / 5'-nucleotidase: SSAL8618_05540.
  3'-AMP => Adenosine. 3'-AMP + H2O <=> Adenosine + Orthophosphate (R01562, EC 3.1.3.6). Catalysed by 2',3'-cyclic-nucleotide 2'-phosphodiesterase / 3'-nucleotidase: cpdB; 2',3'-cyclic-nucleotide 2'-phosphodiesterase / 3'-nucleotidase / 5'-nucleotidase: SSAL8618_05540.
  2',3'-Cyclic GMP => Guanosine 3'-phosphate. 2',3'-Cyclic GMP + H2O <=> Guanosine 3'-phosphate (R05135, EC 3.1.4.16). Catalysed by 2',3'-cyclic-nucleotide 2'-phosphodiesterase / 3'-nucleotidase: cpdB; 2',3'-cyclic-nucleotide 2'-phosphodiesterase / 3'-nucleotidase / 5'-nucleotidase: SSAL8618_05540.
  Guanosine 3'-phosphate => Guanosine. Guanosine 3'-phosphate + H2O <=> Guanosine + Orthophosphate (R02148, EC 3.1.3.6). Catalysed by 2',3'-cyclic-nucleotide 2'-phosphodiesterase / 3'-nucleotidase: cpdB; 2',3'-cyclic-nucleotide 2'-phosphodiesterase / 3'-nucleotidase / 5'-nucleotidase: SSAL8618_05540.

## Modules complete in this genome
  De novo purine biosynthesis, PRPP + glutamine => IMP (M00048)
  Adenine ribonucleotide biosynthesis, IMP => ADP,ATP (M00049)
  Guanine ribonucleotide biosynthesis, IMP => GDP,GTP (M00050)
  Deoxyribonucleotide biosynthesis, ADP/GDP/CDP/UDP => dATP/dGTP/dCTP/dUTP (M00053)
  PRPP biosynthesis, ribose-5P => PRPP (M00005)
